Butanoate metabolism in an organism or community that the file does not name
Subsystem of SRR9222246.asm1 (Gibbons-Lab/2021_microbiome_course_data), a genome-scale metabolic model of an organism or community that the file does not name. It holds 14 reactions and 14 genes.
The model file names no subsystems; reactions are grouped by the subsystem or pathway that their identifiers have in BiGG, VMH, KEGG or MetaCyc, so a group may be only a fragment of its pathway.

1. Alcohol dehydrogenase (butanol) NADP depnedent (ALCD4y), EC 1.1.1.-, 1.1.1.1, 1.1.1.188, 1.1.1.2, 1.1.1.21
   Butanol + NADP+ → Butanal + H+ + NADPH  (cytosol)
   Genes: k141_88_12

2. Butanol synthase (BTS), EC 1.1.1.-
   Butanal + H+ + NADH ⇌ 1-Butanol + NAD+  (cytosol)
   Genes: k141_141_52 or k141_18_87 or k141_47_10 or k141_88_12

3. Butanol synthase (NADPH) (BTS_nadph), EC 1.1.1.-, 1.1.1.1, 1.1.1.188, 1.1.1.2, 1.1.1.21
   Butanal + H+ + NADPH → 1-Butanol + NADP+  (cytosol)
   Genes: k141_88_12

4. 3-HYDROXYBUTYRATE-DEHYDROGENASE-RXN (BDH), EC 1.1.1.30
   (R)-3-Hydroxybutanoate + NAD+ ⇌ Acetoacetate + H+ + NADH  (cytosol)
   Genes: k141_141_52

5. BNOCA
   Butanoyl-CoA + H+ + NADPH → Butanal + CoA + NADP+  (cytosol)
   Genes: k141_88_12

6. Butyryl-coA reductase (NADH) (BTCOARx), EC 1.2.1.10, 1.2.1.57, 1.2.1.87
   Butanoyl-CoA + H+ + NADH → Butanal + CoA + NAD+  (cytosol)
   Genes: k141_88_12

7. Butyrate kinase (BUTKr), EC 2.7.2.7
   ATP + Butyrate (n-C4:0) ⇌ ADP + Butanoyl phosphate  (cytosol)

8. Phosphate butyryltransferase (PBUTT), EC 2.3.1.19
   Butanoyl-CoA + Phosphate ⇌ Butanoyl phosphate + CoA  (cytosol)
   Genes: k141_139_161

9. HCO3 equilibration reaction (HCO3E), EC 4.2.1.1
   CO2 + H2O ⇌ H+ + Bicarbonate  (cytosol)
   Genes: k141_25_35 or k141_26_19 or k141_92_47 (can also be spontaneous)

10. HMGL_2
   Hydroxymethylglutaryl CoA → Acetoacetate + Acetyl-CoA  (cytosol)
   Genes: k141_139_9

11. AAAN
   Acetaldehyde + Acetyl-CoA + H+ + NADH ⇌ S-acetoin + CoA + NAD+  (cytosol)
   Genes: k141_18_210 and k141_18_211 and k141_18_212 and k141_18_213

12. Acetoin dehydrogenase (ACTD), EC 1.1.1.303
   R Acetoin + NAD+ → Diacetyl + H+ + NADH  (cytosol)
   Genes: k141_141_52

13. ACTD_1
   Diacetyl + NADH + H+ → R Acetoin + NAD+  (cytosol)
   Genes: k141_139_15

14. SAOR
   Diacetyl + NADH + H+ → S-acetoin + NAD+  (cytosol)
   Genes: k141_139_15

Genes: k141_18_210, k141_18_211, k141_18_212, k141_18_213, k141_141_52, k141_139_15, k141_88_12, k141_18_87, k141_47_10, k141_25_35, k141_26_19, k141_92_47, k141_139_9, k141_139_161